Glycine, serine, alanine, and threonine metabolism in Pediococcus pentosaceus ATCC 25745
Subsystem of AGORA2 Pediococcus pentosaceus ATCC 25745, a genome-scale metabolic model of Pediococcus pentosaceus ATCC 25745, version 2.01. It holds 8 reactions and 9 genes.
Reactions are grouped by the subsystem they have in other AGORA2 strains.

- L-Aspartate 4-semialdehyde + Nicotinamide adenine dinucleotide phosphate + hydrogenphosphate <=> 4-Phospho-L-aspartate + proton + Nicotinamide adenine dinucleotide phosphate - reduced in the cytoplasm. aspartate-semialdehyde dehydrogenase (EC 1.2.1.11), encoded by 278197.12.124_2.peg.
- L-aspartate + ATP <=> 4-Phospho-L-aspartate + ADP in the cytoplasm. aspartate kinase (EC 2.7.2.4), encoded by 278197.12.131.peg.
- Choline + Nicotinamide adenine dinucleotide => betaine aldehyde + proton + Nicotinamide adenine dinucleotide - reduced in the cytoplasm. choline dehydrogenase (EC 1.1.1.-, 1.1.1.1), encoded by g.647.peg.1421 or g.647.peg.98.
- S-Aminomethyldihydrolipoylprotein + 5,6,7,8-Tetrahydrofolate => Dihydrolipolprotein + 5,10-Methylenetetrahydrofolate + Ammonium in the cytoplasm. glycine cleavage complex (EC 2.1.2.10), encoded by g.647.peg.363.
- L-serine + 5,6,7,8-Tetrahydrofolate <=> Glycine + Water + 5,10-Methylenetetrahydrofolate in the cytoplasm. Glycine Hydroxymethyltransferase, Reversible (EC 2.1.2.1), encoded by 278197.12.1255.peg.
- 3-Phospho-D-glycerate + Nicotinamide adenine dinucleotide <=> 3-phosphonatooxypyruvate(3-) + proton + Nicotinamide adenine dinucleotide - reduced in the cytoplasm. 3-Phospho-D-glycerateNAD+ 2-oxidoreductase (EC 1.1.1.95), encoded by 278197.12.1301.peg.
- D-serine => Ammonium + Pyruvate in the cytoplasm. d_Serine deaminase (EC 4.3.1.18), encoded by g.647.peg.743.
- L-threonine => 2-Oxobutanoate + Ammonium in the cytoplasm. L-Threonine Deaminase (EC 4.3.1.19), encoded by 278197.12.160_2.peg.

Genes: 278197.12.124_2.peg, 278197.12.131.peg, g.647.peg.1421, g.647.peg.98, g.647.peg.363, 278197.12.1255.peg, 278197.12.1301.peg, g.647.peg.743, 278197.12.160_2.peg